Cardiolipin Biosynthesis CL(18:2(9Z,12Z)/20:4(5Z,8Z,11Z,14Z)/18:2(9Z,12Z)/20:3(11Z,14Z,17Z)) (SMP0218202)

Organism: Homo sapiens
Category: Metabolite Pathway / Metabolic

Summary
Cardiolipin (CL) is an important component of the inner mitochondrial membrane where it constitutes about 20% of the total lipid composition. It is essential for the optimal function of numerous enzymes that are involved in mitochondrial energy metabolism (Wikipedia). Cardiolipin biosynthesis occurs mainly in the mitochondria, but there also exists an alternative synthesis route for CDP-diacylglycerol that takes place in the endoplasmic reticulum. This second route may supplement this pathway. All membrane-localized enzymes are coloured dark green in the image. First, dihydroxyacetone phosphate (or glycerone phosphate) from glycolysis is used by the cytosolic enzyme glycerol-3-phosphate dehydrogenase [NAD(+)] to synthesize sn-glycerol 3-phosphate. Second, the mitochondrial outer membrane enzyme glycerol-3-phosphate acyltransferase esterifies an acyl-group to the sn-1 position of sn-glycerol 3-phosphate to form 1-acyl-sn-glycerol 3-phosphate (lysophosphatidic acid or LPA). Third, the enzyme 1-acyl-sn-glycerol-3-phosphate acyltransferase converts LPA into phosphatidic acid (PA or 1,2-diacyl-sn-glycerol 3-phosphate) by esterifying an acyl-group to the sn-2 position of the glycerol backbone. PA is then transferred to the inner mitochondrial membrane to continue cardiolipin synthesis. Fourth, magnesium-dependent phosphatidate cytidylyltransferase catalyzes the conversion of PA into CDP-diacylglycerol. Fifth, CDP-diacylglycerol--glycerol-3-phosphate 3-phosphatidyltransferase synthesizes phosphatidylglycerophosphate (PGP). Sixth, phosphatidylglycerophosphatase and protein-tyrosine phosphatase dephosphorylates PGP to form phosphatidylglycerol (PG). Last, cardiolipin synthase catalyzes the synthesis of cardiolipin by transferring a phosphatidyl group from a second CDP-diacylglycerol to PG. It requires a divalent metal cation cofactor.

References
PMID 16678169, PMID 21173190, PMID 22409430, PMID 18238778, PMID 16460752, PMID 24549054, PMID 7772607, PMID 14702039, PMID 17974005